Fatty acid elongation in an organism or community that the file does not name
Subsystem of Pf_fromGenome_PpBiomass_gapfilled_ATPM_v6 (auz107/DS_Lab), a genome-scale metabolic model of an organism or community that the file does not name. It holds 18 reactions and 15 genes.
The model file names no subsystems; reactions are grouped by the subsystem or pathway that their identifiers have in BiGG, VMH, KEGG or MetaCyc, so a group may be only a fragment of its pathway.

reaction | equation | compartment | EC | gene rule | PMID
rxn03241_c0: (S)-3-Hydroxytetradecanoyl-CoA hydro-lyase | (S)-3-Hydroxytetradecanoyl-CoA <=> (2E)-Tetradecenoyl-CoA + H2O | cytosol_0 | 4.2.1.17, 4.2.1.74 | kb|g.392.peg.423 or kb|g.392.peg.4227 or kb|g.392.peg.140 or kb|g.392.peg.1238 or kb|g.392.peg.1195 or kb|g.392.peg.1115 | -
rxn06510_c0: Lauroyl-CoA:acetyl-CoA C-acyltransferase | Lauroyl-CoA + Acetyl-CoA <=> 3-Oxotetradecanoyl-CoA + CoA | cytosol_0 | 2.3.1.16 | kb|g.392.peg.2554 or kb|g.392.peg.4523 or kb|g.392.peg.83 or kb|g.392.peg.3602 or kb|g.392.peg.6084 or kb|g.392.peg.2890 | -
rxn06777_c0: (S)-3-Hydroxytetradecanoyl-CoA:NAD+ oxidoreductase | NAD + (S)-3-Hydroxytetradecanoyl-CoA <=> 3-Oxotetradecanoyl-CoA + H+ + NADH | cytosol_0 | 1.1.1.211, 1.1.1.35 | (kb|g.392.peg.423 or kb|g.392.peg.5337 or kb|g.392.peg.4849) and kb|g.392.peg.4849 | -
rxn03244_c0: (S)-Hydroxydecanoyl-CoA:NAD+ oxidoreductase | (S)-Hydroxydecanoyl-CoA + NAD <=> NADH + 3-Oxodecanoyl-CoA + H+ | cytosol_0 | 1.1.1.211, 1.1.1.35 | (kb|g.392.peg.423 or kb|g.392.peg.5337 or kb|g.392.peg.4849) and kb|g.392.peg.4849 | -
rxn02680_c0: Octanoyl-CoA:acetyl-CoA C-acyltransferase | Octanoyl-CoA + Acetyl-CoA <=> CoA + 3-Oxodecanoyl-CoA | cytosol_0 | 2.3.1.16 | kb|g.392.peg.2554 or kb|g.392.peg.4523 or kb|g.392.peg.83 or kb|g.392.peg.3602 or kb|g.392.peg.6084 or kb|g.392.peg.2890 | -
rxn03245_c0: (S)-Hydroxydecanoyl-CoA hydro-lyase | (S)-Hydroxydecanoyl-CoA <=> H2O + (2E)-Decenoyl-CoA | cytosol_0 | 4.2.1.17, 4.2.1.74 | kb|g.392.peg.423 or kb|g.392.peg.4227 or kb|g.392.peg.140 or kb|g.392.peg.1238 or kb|g.392.peg.1195 or kb|g.392.peg.1115 | -
rxn02911_c0: (S)-3-Hydroxydodecanoyl-CoA hydro-lyase | (S)-3-Hydroxydodecanoyl-CoA <=> H2O + (2E)-Dodecenoyl-CoA | cytosol_0 | 4.2.1.17, 4.2.1.74 | kb|g.392.peg.423 or kb|g.392.peg.4227 or kb|g.392.peg.140 or kb|g.392.peg.1238 or kb|g.392.peg.1195 or kb|g.392.peg.1115 | -
rxn03248_c0: Hexanoyl-CoA:acetyl-CoA C-acyltransferase | Hexanoyl-CoA + Acetyl-CoA <=> CoA + 3-Oxooctanoyl-CoA | cytosol_0 | 2.3.1.16 | kb|g.392.peg.2554 or kb|g.392.peg.4523 or kb|g.392.peg.83 or kb|g.392.peg.3602 or kb|g.392.peg.6084 or kb|g.392.peg.2890 | -
rxn03246_c0: (S)-Hydroxyoctanoyl-CoA:NAD+ oxidoreductase | NAD + (S)-Hydroxyoctanoyl-CoA <=> 3-Oxooctanoyl-CoA + NADH + H+ | cytosol_0 | 1.1.1.211, 1.1.1.35 | (kb|g.392.peg.423 or kb|g.392.peg.5337 or kb|g.392.peg.4849) and kb|g.392.peg.4849 | -
rxn03239_c0: (S)-3-Hydroxyhexadecanoyl-CoA:NAD+ oxidoreductase | NAD + (S)-3-Hydroxyhexadecanoyl-CoA <=> 3-Oxopalmitoyl-CoA + NADH + H+ | cytosol_0 | 1.1.1.211, 1.1.1.35 | (kb|g.392.peg.423 or kb|g.392.peg.5337 or kb|g.392.peg.4849) and kb|g.392.peg.4849 | -
rxn02804_c0: myristoyl-CoA:acetylCoA C-myristoyltransferase | Myristoyl-CoA + Acetyl-CoA <=> CoA + 3-Oxopalmitoyl-CoA | cytosol_0 | 2.3.1.155, 2.3.1.16 | kb|g.392.peg.2554 or kb|g.392.peg.4523 or kb|g.392.peg.83 or kb|g.392.peg.3602 or kb|g.392.peg.6084 or kb|g.392.peg.2890 | -
rxn03242_c0: (S)-3-Hydroxydodecanoyl-CoA:NAD+ oxidoreductase | (S)-3-Hydroxydodecanoyl-CoA + NAD <=> 3-Oxododecanoyl-CoA + H+ + NADH | cytosol_0 | 1.1.1.211, 1.1.1.35 | (kb|g.392.peg.423 or kb|g.392.peg.5337 or kb|g.392.peg.4849) and kb|g.392.peg.4849 | -
rxn03243_c0: Decanoyl-CoA:acetyl-CoA C-acyltransferase | Decanoyl-CoA + Acetyl-CoA <=> CoA + 3-Oxododecanoyl-CoA | cytosol_0 | 2.3.1.16 | kb|g.392.peg.2554 or kb|g.392.peg.4523 or kb|g.392.peg.83 or kb|g.392.peg.3602 or kb|g.392.peg.6084 or kb|g.392.peg.2890 | -
rxn03250_c0: (S)-Hydroxyhexanoyl-CoA hydro-lyase | (S)-Hydroxyhexanoyl-CoA <=> H2O + (2E)-Hexenoyl-CoA | cytosol_0 | 4.2.1.-, 4.2.1.17, 4.2.1.74 | kb|g.392.peg.423 or kb|g.392.peg.4227 or kb|g.392.peg.140 or kb|g.392.peg.1238 or kb|g.392.peg.1195 or kb|g.392.peg.1115 | -
rxn00874_c0: Acetyl-CoA:acetyl-CoA C-acetyltransferase | Butyryl-CoA + Acetyl-CoA <=> CoA + 3-Oxohexanoyl-CoA | cytosol_0 | 2.3.1.16, 2.3.1.9 | kb|g.392.peg.2554 or kb|g.392.peg.4523 or kb|g.392.peg.83 or kb|g.392.peg.3602 or kb|g.392.peg.6084 or kb|g.392.peg.2890 or kb|g.392.peg.1922 | -
rxn03249_c0: (S)-Hydroxyhexanoyl-CoA:NAD+ oxidoreductase | (S)-Hydroxyhexanoyl-CoA + NAD <=> NADH + H+ + 3-Oxohexanoyl-CoA | cytosol_0 | 1.1.1.211, 1.1.1.35 | (kb|g.392.peg.423 or kb|g.392.peg.5337 or kb|g.392.peg.4849) and kb|g.392.peg.4849 | -
rxn03240_c0: (S)-3-Hydroxyhexadecanoyl-CoA hydro-lyase | (S)-3-Hydroxyhexadecanoyl-CoA <=> (2E)-Hexadecenoyl-CoA + H2O | cytosol_0 | 4.2.1.17, 4.2.1.74 | kb|g.392.peg.423 or kb|g.392.peg.4227 or kb|g.392.peg.140 or kb|g.392.peg.1238 or kb|g.392.peg.1195 or kb|g.392.peg.1115 | -
rxn03247_c0: (S)-Hydroxyoctanoyl-CoA hydro-lyase | (S)-Hydroxyoctanoyl-CoA <=> (2E)-Octenoyl-CoA + H2O | cytosol_0 | 4.2.1.17, 4.2.1.74 | kb|g.392.peg.423 or kb|g.392.peg.4227 or kb|g.392.peg.140 or kb|g.392.peg.1238 or kb|g.392.peg.1195 or kb|g.392.peg.1115 | -

Genes: kb|g.392.peg.423, kb|g.392.peg.4227, kb|g.392.peg.140, kb|g.392.peg.1238, kb|g.392.peg.1195, kb|g.392.peg.1115, kb|g.392.peg.2554, kb|g.392.peg.4523, kb|g.392.peg.83, kb|g.392.peg.3602, kb|g.392.peg.6084, kb|g.392.peg.2890, kb|g.392.peg.5337, kb|g.392.peg.4849, kb|g.392.peg.1922